One subsystem of Lactobacillus rhamnosus LR231 (Tjmoutinho/Lactobacillus), a genome-scale metabolic model of Lacticaseibacillus rhamnosus: 8 reactions and 13 genes.
The model file names no subsystems; reactions are grouped by the subsystem or pathway that their identifiers have in BiGG, VMH, KEGG or MetaCyc, so a group may be only a fragment of its pathway.

1. ATP:6-deoxy-L-galactose 1-phosphotransferase, EC 2.7.1.52
   ATP + L-Fucose <=> ADP + H+ + L-Fucose 1-phosphate  (cytosol)
   Genes: 1408205_._4_._peg_._1163

2. ATP:D-fructose 1-phosphotransferase, EC 2.7.1.3
   ATP + D-Fructose <=> ADP + H+ + D-fructose-1-phosphate  (cytosol)
   Genes: 1408205_._4_._peg_._1726

3. ATP:D-fructose-1-phosphate 6-phosphotransferase, EC 2.7.1.56
   ATP + D-fructose-1-phosphate <=> ADP + H+ + D-fructose-1,6-bisphosphate  (cytosol)
   Genes: ((1408205_._4_._peg_._2359 or 1408205_._4_._peg_._546) and 1408205_._4_._peg_._1163) or 1408205_._4_._peg_._531

4. D-Fructose 1-phosphate D-glyceraldehyde-3-phosphate-lyase, EC 4.1.2.13
   D-fructose-1-phosphate <=> Glycerone-phosphate + D-Glyceraldehyde  (cytosol)
   Genes: 1408205_._4_._peg_._161 or 1408205_._4_._peg_._418

5. L-Rhamnulose-1-phosphate lactaldehyde-lyase, EC 4.1.2.19
   L-Rhamnulose 1-phosphate <=> Glycerone-phosphate + L-Lactaldehyde  (cytosol)
   Genes: (1408205_._4_._peg_._1740 or 1408205_._4_._peg_._2371) or 1408205_._4_._peg_._172

6. L-Rhamnose ketol-isomerase, EC 5.3.1.14
   L-Rhamnose <=> L-Rhamnulose  (cytosol)
   Genes: 1408205_._4_._peg_._2372 or 1408205_._4_._peg_._2372

7. ATP:L-rhamnulose 1-phosphotransferase, EC 2.7.1.5
   ATP + L-Rhamnulose <=> ADP + H+ + L-Rhamnulose 1-phosphate  (cytosol)
   Genes: 1408205_._4_._peg_._2374

8. D-Mannose 6-phosphate 1,6-phosphomutase, EC 5.4.2.8
   D-mannose-6-phosphate <=> D-Mannose1-phosphate  (cytosol)
   Genes: 1408205_._4_._peg_._790

Subsystem: Fructose and mannose metabolism